One subsystem of AGORA2 Streptococcus pneumoniae ATCC 700669, a genome-scale metabolic model of Streptococcus pneumoniae ATCC 700669, version 2.01: 8 reactions and 8 genes.

- L-Aspartate 4-semialdehyde + Pyruvate <=> 4-hydroxy-tetrahydrodipicolinate + H2O + H+ in the cytosol. 4-hydroxy-tetrahydrodipicolinate synthase, encoded by 561276.4.1006.peg or 561276.4.1918.peg.
- 4-hydroxy-tetrahydrodipicolinate + H+ + NADH <=> H2O + NAD+ + 2,3,4,5-Tetrahydrodipicolinate in the cytosol. 4-hydroxy-tetrahydrodipicolinate reductase, encoded by 561276.4.1606.peg.
- L-glutamate + H2O + H+ + 2,3,4,5-Tetrahydrodipicolinate => LL-2,6-Diaminoheptanedioate + 2-Oxoglutarate in the cytosol. L,L-diaminopimelate aminotransferase (irreversible), encoded by 561276.4.2226.peg.
- 2-Oxoglutarate + N6-Acetyl-LL-2,6-diaminoheptanedioate <=> N Acetyl L 2 amino 6 oxopimelate + L-glutamate in the cytosol. Acetyl-L,L-diaminopimelate aminotransferase (EC 2.6.1.-), encoded by 561276.4.2225.peg. MetaNetX MNXR36038.
- H2O + H+ + 2,3,4,5-Tetrahydrodipicolinate => L-2-Amino-6-oxopimelate in the cytosol. 2,3,4,5-Tetrahydrodipicolinate conversion to L-2-Amino-6-oxopimelate (spontaneous), no gene assigned.
- H2O + N6-Acetyl-LL-2,6-diaminoheptanedioate => LL-2,6-Diaminoheptanedioate + Acetate in the cytosol. N-acetyl-L,L-diaminopimelate deacetylase irreversible, encoded by SPN23F_RS10920.
- meso-2,6-Diaminoheptanedioate + H+ => CO2 + L-lysine in the cytosol. diaminopimelate decarboxylase (EC 4.1.1.20), encoded by SPN23F_RS10190. MetaNetX MNXR1430.
- H+ + L-lysine => 1,5-Diaminopentane + CO2 in the cytosol. lysine decarboxylase (EC 4.1.1.18), encoded by SPN23F_RS04275. MetaNetX MNXR3346.

Genes: 561276.4.2226.peg, 561276.4.1606.peg, 561276.4.1006.peg, 561276.4.1918.peg, 561276.4.2225.peg, SPN23F_RS10920, SPN23F_RS10190, SPN23F_RS04275

Subsystem: Lysine metabolism